1-butanol autotrophic biosynthesis (engineered) in Thomasclavelia ramosa DSM 1402
Subsystem of Generated by homology with MetaCyc database (JunGeng/Microbiota-D3), a genome-scale metabolic model of Thomasclavelia ramosa DSM 1402. It holds 4 reactions and 5 genes.

1. 2,3-bisphosphoglycerate-independent phosphoglycerate mutase;2,3-bisphosphoglycerate-dependent phosphoglycerate mutase;cofactor-independent phosphoglycerate mutase (3PGAREARR-RXN), EC 5.4.2.12
   2-phospho-D-glycerate <-> 3-phospho-D-glycerate  (system)
   Genes: gpmI [WP_003534668.1]

2. phosphoglycerate kinase;3-phosphoglycerate kinase (PHOSGLYPHOS-RXN), EC 2.7.2.3
   ATP + 3-phospho-D-glycerate <-> ADP + 3-phospho-D-glyceroyl-phosphate  (system)
   Genes: I6I62_RS15270 [WP_003539635.1]

3. enolase;phosphoglycerate enolase;phosphopyruvate hydratase (2PGADEHYDRAT-RXN), EC 4.2.1.11
   2-phospho-D-glycerate <-> phosphoenolpyruvate + H2O  (system)
   Genes: eno [WP_003537581.1] or eno [WP_003538158.1]

4. pyruvate kinase (PEPDEPHOS-RXN), EC 2.7.1.40
   ADP + phosphoenolpyruvate + H+ -> ATP + pyruvate  (system)
   Genes: pyk [WP_003534452.1] or WP_003534505.1